Lactobacillus reuteri strain 117r (Tjmoutinho/Lactobacillus): Purine metabolism
Organism: Limosilactobacillus reuteri
58 reactions and 45 genes.
The model file names no subsystems; reactions are grouped by the subsystem or pathway that their identifiers have in BiGG, VMH, KEGG or MetaCyc, so a group may be only a fragment of its pathway.

1. ATP phosphohydrolase (protein-secreting), EC 3.6.1.15, 3.6.1.3, 3.6.1.5
   H2O + ATP → ADP + Phosphate + H+  (cytosol)
   Genes: 1598_._324_._peg_._2023 or 1598_._324_._peg_._297

2. guanosine-3',5'-bis(diphosphate) 3'-diphosphohydrolase, EC 3.1.7.2
   H2O + Guanosine 3',5'-bis(diphosphate) → PPi + GDP  (cytosol)
   Genes: 1598_._324_._peg_._1118

3. ATP:AMP phosphotransferase, EC 2.7.4.3
   ATP + AMP + H+ ⇌ 2 ADP  (cytosol)
   Genes: 1598_._324_._peg_._1458

4. 2'-Deoxyguanosine 5'-triphosphate:oxydized-thioredoxin 2'-oxidoreductase, EC 1.17.4.2
   GTP + trdrd → H2O + dGTP + trdox  (cytosol)
   Genes: 1598_._324_._peg_._778

5. ATP:dGDP phosphotransferase, EC 2.7.4.6
   ATP + dGDP ⇌ ADP + dGTP  (cytosol)
   Genes: 1598_._324_._peg_._2022

6. 5-phosphoribosylamine:diphosphate phospho-alpha-D-ribosyltransferase (glutamate-amidating), EC 2.4.2.14
   H2O + L-Glutamine + PRPP → PPi + L-Glutamate + H+ + 5-Phosphoribosylamine  (cytosol)
   Genes: 1598_._324_._peg_._1234

7. 5-Phospho-D-ribosylamine:glycine ligase (ADP-forming), EC 6.3.4.13
   ATP + Glycine + 5-Phosphoribosylamine → ADP + Phosphate + H+ + GAR  (cytosol)
   Genes: 1598_._324_._peg_._1230

8. 10-Formyltetrahydrofolate:5'-phosphoribosylglycinamide formyltransferase, EC 2.1.2.2
   10-Formyltetrahydrofolate + GAR ⇌ H+ + Tetrahydrofolate + N-Formyl-GAR  (cytosol)
   Genes: 1598_._324_._peg_._1232 or 1598_._324_._peg_._1232

9. 10-Formyltetrahydrofolate:5'-phosphoribosyl-5-amino-4-imidazolecarboxamide formyltransferase, EC 2.1.2.3
   10-Formyltetrahydrofolate + AICAR ⇌ Tetrahydrofolate + FAICAR  (cytosol)
   Genes: 1598_._324_._peg_._1231 and 1598_._324_._peg_._1231

10. IMP 1,2-hydrolase (decyclizing), EC 2.1.2.3, 3.5.4.10
   H2O + IMP ⇌ FAICAR  (cytosol)
   Genes: 1598_._324_._peg_._1231 and 1598_._324_._peg_._1231

11. 5'-Phosphoribosylformylglycinamide:L-glutamine amido-ligase (ADP-forming), EC 6.3.5.3
   H2O + ATP + L-Glutamine + N-Formyl-GAR → ADP + Phosphate + L-Glutamate + H+ + 5'-Phosphoribosylformylglycinamidine  (cytosol)
   Genes: 1598_._324_._peg_._1235 and 1598_._324_._peg_._1236 and 1598_._324_._peg_._1237

12. 2-(Formamido)-N1-(5-phosphoribosyl)acetamidine cyclo-ligase (ADP-forming), EC 6.3.3.1
   ATP + 5'-Phosphoribosylformylglycinamidine ⇌ ADP + Phosphate + H+ + AIR  (cytosol)
   Genes: 1598_._324_._peg_._1233 or 1598_._324_._peg_._1233

13. ATP:GDP phosphotransferase, EC 2.7.4.6
   ATP + GDP ⇌ ADP + GTP  (cytosol)
   Genes: 1598_._324_._peg_._2022

14. Adenosine 5'-monophosphate phosphohydrolase, EC 3.1.3.5
   H2O + AMP → Phosphate + Adenosine  (cytosol)
   Genes: 1598_._324_._peg_._1434

15. Adenosine ribohydrolase, EC 3.2.2.1, 3.2.2.7, 3.2.2.8
   H2O + Adenosine ⇌ D-Ribose + Adenine  (cytosol)
   Genes: 1598_._324_._peg_._268

16. Xanthosine ribohydrolase, EC 3.2.2.1, 3.2.2.8
   H2O + Xanthosine ⇌ D-Ribose + XAN  (cytosol)
   Genes: 1598_._324_._peg_._268

17. Inosine ribohydrolase, EC 3.2.2.1, 3.2.2.2, 3.2.2.8
   H2O + Inosine ⇌ D-Ribose + HYXN  (cytosol)
   Genes: 1598_._324_._peg_._268

18. Guanosine ribohydrolase, EC 3.2.2.1, 3.2.2.8
   H2O + Guanosine ⇌ D-Ribose + Guanine  (cytosol)
   Genes: 1598_._324_._peg_._268

19. guanosine:phosphate alpha-D-ribosyltransferase, EC 2.4.2.1, 2.4.2.15
   Phosphate + Guanosine ⇌ Guanine + Ribose 1-phosphate  (cytosol)
   Genes: 1598_._324_._peg_._1261

20. GMP:diphosphate 5-phospho-alpha-D-ribosyltransferase, EC 2.4.2.22, 2.4.2.7, 2.4.2.8
   PRPP + Guanine → PPi + H+ + GMP  (cytosol)
   Genes: 1598_._324_._peg_._1677 or 1598_._324_._peg_._1958

21. inosine-5'-phosphate:NADP+ oxidoreductase (aminating), EC 1.6.6.8, 1.7.1.7
   NADPH + 2 H+ + GMP → NADP + NH3 + IMP  (cytosol)
   Genes: 1598_._324_._peg_._1303

22. IMP:L-aspartate ligase (GDP-forming), EC 6.3.4.4
   GTP + L-Aspartate + IMP → Phosphate + GDP + 2 H+ + Adenylosuccinate  (cytosol)
   Genes: 1598_._324_._peg_._1302

23. N6-(1,2-dicarboxyethyl)AMP AMP-lyase (fumarate-forming), EC 4.3.2.2
   Adenylosuccinate ⇌ AMP + Fumarate  (cytosol)
   Genes: 1598_._324_._peg_._1239 or 1598_._324_._peg_._1239

24. 1-(5'-Phosphoribosyl)-5-amino-4-(N-succinocarboxamide)-imidazole AMP-lyase, EC 4.3.2.2
   SAICAR ⇌ H+ + Fumarate + AICAR  (cytosol)
   Genes: 1598_._324_._peg_._1239 or 1598_._324_._peg_._1239

25. Inosine 5'-monophosphate phosphohydrolase, EC 3.1.3.5, 3.1.3.99
   H2O + IMP → Phosphate + Inosine  (cytosol)
   Genes: 1598_._324_._peg_._1434

26. inosine:phosphate alpha-D-ribosyltransferase, EC 2.4.2.1, 2.4.2.15
   Phosphate + Inosine ⇌ HYXN + Ribose 1-phosphate  (cytosol)
   Genes: 1598_._324_._peg_._1261

27. IMP:diphosphate phospho-D-ribosyltransferase, EC 2.4.2.8
   PRPP + HYXN → PPi + H+ + IMP  (cytosol)
   Genes: 1598_._324_._peg_._1677 or 1598_._324_._peg_._1958

28. IMP:NAD+ oxidoreductase, EC 1.1.1.205
   H2O + NAD + IMP ⇌ NADH + H+ + XMP  (cytosol)
   Genes: 1598_._324_._peg_._1259

29. Xanthosine 5'-phosphate phosphohydrolase, EC 3.1.3.5
   H2O + XMP → Phosphate + Xanthosine  (cytosol)
   Genes: 1598_._324_._peg_._1434

30. Xanthosine:orthophosphate ribosyltransferase, EC 2.4.2.-, 2.4.2.1
   Phosphate + Xanthosine ⇌ XAN + Ribose 1-phosphate  (cytosol)
   Genes: 1598_._324_._peg_._1261

31. XMP:pyrophosphate phosphoribosyltransferase, EC 2.4.2.22, 2.4.2.8
   PRPP + XAN → PPi + H+ + XMP  (cytosol)
   Genes: (1598_._324_._peg_._1677 or 1598_._324_._peg_._1958) or 1598_._324_._peg_._1404

32. Adenosine:phosphate alpha-D-ribosyltransferase, EC 2.4.2.1
   Phosphate + Adenosine ⇌ Adenine + Ribose 1-phosphate  (cytosol)
   Genes: 1598_._324_._peg_._1261

33. AMP:diphosphate phospho-D-ribosyltransferase, EC 2.4.2.7, 2.4.2.8
   PRPP + Adenine → PPi + AMP + H+  (cytosol)
   Genes: 1598_._324_._peg_._361

34. Deoxyadenosine:orthophosphate ribosyltransferase, EC 2.4.2.1
   Phosphate + Deoxyadenosine ⇌ Adenine + deoxyribose-1-phosphate  (cytosol)
   Genes: 1598_._324_._peg_._1261

35. Deoxyguanosine:orthophosphate ribosyltransferase, EC 2.4.2.1, 2.4.2.4
   Phosphate + Deoxyguanosine ⇌ Guanine + deoxyribose-1-phosphate  (cytosol)
   Genes: 1598_._324_._peg_._1261

36. Deoxyinosine:orthophosphate ribosyltransferase, EC 2.4.2.1, 2.4.2.4
   Phosphate + Deoxyinosine ⇌ HYXN + deoxyribose-1-phosphate  (cytosol)
   Genes: 1598_._324_._peg_._1261

37. urate-3-ribonucleoside:phosphate D-ribosyltransferase, EC 2.4.2.16
   Phosphate + Urate-3-ribonucleoside ⇌ Urate + Ribose 1-phosphate  (cytosol)
   Genes: 1598_._324_._peg_._1262

38. Guanosine 5'-monophosphate phosphohydrolase, EC 3.1.3.5
   H2O + GMP → Phosphate + Guanosine  (cytosol)
   Genes: 1598_._324_._peg_._1434

39. ATP:GMP phosphotransferase, EC 2.7.4.8
   ATP + H+ + GMP ⇌ ADP + GDP  (cytosol)
   Genes: (1598_._324_._peg_._1581 or 1598_._324_._peg_._284) or (1598_._324_._peg_._1581 or 1598_._324_._peg_._284)

40. ATP:adenosine 5'-phosphotransferase, EC 2.7.1.20, 2.7.1.74
   ATP + Adenosine ⇌ ADP + AMP + H+  (cytosol)
   Genes: 1598_._324_._peg_._1144

41. 1-(5-Phosphoribosyl)-5-amino-4-carboxyimidazole:L-aspartate ligase (ADP-forming), EC 6.3.2.6
   ATP + L-Aspartate + 5'-Phosphoribosyl-4-carboxy-5-aminoimidazole → ADP + Phosphate + H+ + SAICAR  (cytosol)
   Genes: 1598_._324_._peg_._1238 or 1598_._324_._peg_._1233

42. ATP:IDP phosphotransferase, EC 2.7.4.6
   ATP + IDP ⇌ ADP + ITP  (cytosol)
   Genes: 1598_._324_._peg_._2022

43. ADPribose ribophosphohydrolase, EC 3.6.1.-, 3.6.1.13, 3.6.1.21
   H2O + ADPribose → AMP + 2 H+ + ribose-5-phosphate  (cytosol)
   Genes: 1598_._324_._peg_._1869 or 1598_._324_._peg_._2079

44. 2'-Deoxyadenosine 5'-diphosphate:oxidized-thioredoxin 2'-oxidoreductase, EC 1.17.4.1
   ADP + trdrd → H2O + dADP + trdox  (cytosol)
   Genes: 1598_._324_._peg_._193 and 1598_._324_._peg_._839 and 1598_._324_._peg_._840

45. ATP:dAMP phosphotransferase, EC 2.7.4.11, 2.7.4.3
   ATP + H+ + dAMP ⇌ ADP + dADP  (cytosol)
   Genes: 1598_._324_._peg_._1458

46. ATP:dADP phosphotransferase, EC 2.7.4.6
   ATP + dADP ⇌ ADP + dATP  (cytosol)
   Genes: 1598_._324_._peg_._2022

47. ATP:GTP 3'-diphosphotransferase, EC 2.7.6.5
   ATP + GTP ⇌ AMP + 2 H+ + Guanosine 5'-triphosphate,3'-diphosphate  (cytosol)
   Genes: 1598_._324_._peg_._1118 or 1598_._324_._peg_._1826

48. Urea amidohydrolase, EC 3.5.1.5
   H2O + 2 H+ + Urea → CO2 + 2 NH3  (cytosol)
   Genes: (1598_._324_._peg_._107 and 1598_._324_._peg_._108 and 1598_._324_._peg_._109) or (1598_._324_._peg_._111 and 1598_._324_._peg_._112)

49. 2'-Deoxyguanosine 5'-diphosphate:oxidized-thioredoxin 2'-oxidoreductase, EC 1.17.4.1
   GDP + trdrd → H2O + dGDP + trdox  (cytosol)
   Genes: 1598_._324_._peg_._193 and 1598_._324_._peg_._839 and 1598_._324_._peg_._840

50. ATP:(d)GMP phosphotransferase, EC 2.7.4.12, 2.7.4.8
   ATP + H+ + dGMP ⇌ ADP + dGDP  (cytosol)
   Genes: (1598_._324_._peg_._1581 or 1598_._324_._peg_._284) or (1598_._324_._peg_._1581 or 1598_._324_._peg_._284)

51. ATP:carbamate phosphotransferase, EC 2.7.2.2
   ATP + CO2 + NH3 ⇌ ADP + 2 H+ + Carbamoylphosphate  (cytosol)
   Genes: 1598_._324_._peg_._695

52. 5-Hydroxyisourate amidohydrolase, EC 3.5.2.17
   H2O + 5-Hydroxyisourate → H+ + 5-Hydroxy-2-oxo-4-ureido-2,5-dihydro-1H-imidazole-5-carboxylate  (cytosol)
   Genes: 1598_._324_._peg_._1251

53. rxn04457
   5-Hydroxy-2-oxo-4-ureido-2,5-dihydro-1H-imidazole-5-carboxylate → CO2 + (R)-Allantoin  (cytosol)

54. 2'-Deoxyadenosine 5'-triphosphate:oxydized-thioredoxin 2'-oxidoreductase, EC 1.17.4.2
   ATP + trdrd → H2O + dATP + trdox  (cytosol)
   Genes: 1598_._324_._peg_._778

55. 2'-Deoxyguanosine 5'-monophosphate phosphohydrolase, EC 3.1.3.5
   H2O + dGMP → Phosphate + Deoxyguanosine  (cytosol)
   Genes: 1598_._324_._peg_._1434

56. ATP:deoxyguanosine 5'-phosphotransferase, EC 2.7.1.113
   ATP + Deoxyguanosine ⇌ ADP + H+ + dGMP  (cytosol)
   Genes: ((1598_._324_._peg_._2251 or 1598_._324_._peg_._811) and (1598_._324_._peg_._2251 or 1598_._324_._peg_._811)) or (1598_._324_._peg_._2251 or 1598_._324_._peg_._811)

57. ATP:deoxyadenosine 5'-phosphotransferase, EC 2.7.1.76
   ATP + Deoxyadenosine ⇌ ADP + H+ + dAMP  (cytosol)
   Genes: (1598_._324_._peg_._2251 or 1598_._324_._peg_._811) and (1598_._324_._peg_._2251 or 1598_._324_._peg_._811)

58. 2'-Deoxyadenosine 5'-monophosphate phosphohydrolase, EC 3.1.3.5
   H2O + dAMP → Phosphate + Deoxyadenosine  (cytosol)
   Genes: 1598_._324_._peg_._1434